Organism: Saccharomyces cerevisiae
Category: Metabolic

## Description
The biosynthesis of cardiolipin (CL) begins in the endoplasmic reticulum. Glycerone phosphate interacts with an NADPH resulting in the release of NADP and glycerol 3-phosphate. Glycerol 3-phosphate reacts with glycerol-3-phosphate O-acyltransferase resulting in the release of 1-acyl-sn-glycerol 3-phosphate (lysophosphatidic acid or LysoPA). The resulting compound reacts with an acyl-CoA via lysophosphatidate acyltransferase, resulting in the release of a phosphatidic acid (PA or 1,2-diacyl-sn-glycerol 3-phosphate). Phosphatidic acid is transported to the mitochondrial outer membrane. Once in, it gets transported into the mitochondrial inner membrane. The phosphatidic acid reacts with cytidine triphosphate through a phosphatidate cytidyltransferase resulting in the release of a CDP-diacylglycerol (CDP-DG). The resulting compound reacts with a glycerol 3-phosphate through a CDP-diacylglycerol-glycerol-3-phosphate 3-phosphatidyltransferase resulting in the release of cytidine monophosphate and phosphatidylglycerophosphate (PGP). PGP reacts with phosphatidylglycerophosphatase GEP4 resulting in the release of phosphatidylglycerol (PG). PG reacts with a CDP-DG through a cardiolipin synthase resulting in the release of CL and cytidine monophosphate. Cardiolipin remodelling begins with the removal of an acyl chain to form 1-monolysocardiolipin (1-MLCL) via the lipase Cld1p. This is followed by the enzyme Taz1p transferring an acyl chain from a phospholipid (e.g. phosphatidylcholine) to reform cardiolipin.

## Proteins
Glycerol-3-phosphate O-acyltransferase 2 (GPT2, P36148); Glycerol-3-phosphate O-acyltransferase 1 (SCT1, P32784); acyl-CoA:lyso-phospholipid acyltransferase (ALE1, Q08548); Probable 1-acyl-sn-glycerol-3-phosphate acyltransferase (SLC1, P33333); Lipase 4 (TGL4, P36165); Lysophosphatidic acid:oleoyl-CoA acyltransferase 1 (LOA1, Q06508); Lipase 5 (TGL5, Q12043); CDP-diacylglycerol--glycerol-3-phosphate 3-phosphatidyltransferase (PGS1, P25578); Phosphatidate cytidylyltransferase, mitochondrial (TAM41, P53230); Phosphatidylglycerophosphatase GEP4, mitochondrial (GEP4, P38812); Protein UPS1, mitochondrial (UPS1, Q05776); Mitochondrial distribution and morphology protein 34 (MDM34, P53083); Phosphatidate cytidylyltransferase (CDS1, P38221); Mitochondrial distribution and morphology protein 35 (MDM35, O60200); Maintenance of mitochondrial morphology protein 1 (MMM1, P41800); Mitochondrial distribution and morphology protein 10 (MDM10, P18409); Mitochondrial distribution and morphology protein 12 (MDM12, Q92328); Cardiolipin synthase (CMP-forming) (CRD1, Q07560); lipase Cldp1 (CENPK1137D_3078, N1P9W4); transacylase Taz1p (CENPK1137D_1833, N1NWI7)

## Metabolites
(2E)-Hexadecenoyl-CoA; 1-MLCL(0:0/12:0/14:0/26:0); 1-palmitoylglycerol 3-phosphate; 2-MLCL(12:0/14:0/26:0/0:0); CDP-DG(12:0/12:0); CDP-DG(14:0/26:0); CL(12:0/12:0/14:0/26:0); Coenzyme A; Cytidine monophosphate; Cytidine triphosphate; Glycerol 3-phosphate; Glycerone phosphate; Hydrogen Ion; NADP; NADPH; PA(12:0/12:0); PG(12:0/12:0); PGP(12:0/12:0); Palmityl-CoA; Phosphate; Pyrophosphate; Water

## Steps
1. Hydrogen Ion + Glycerone phosphate + NADPH => NADP + Glycerol 3-phosphate
2. (2E)-Hexadecenoyl-CoA + Glycerol 3-phosphate => Coenzyme A + 1-palmitoylglycerol 3-phosphate; catalysed by Glycerol-3-phosphate O-acyltransferase (GPT2, SCT1)
3. Palmityl-CoA + 1-palmitoylglycerol 3-phosphate => Coenzyme A + PA(12:0/12:0); catalysed by oleoyl-CoA: lysophosphatidate acyltransferase (LOA1, ALE1, TGL4, SLC1, TGL5)
4. Transport: PA(12:0/12:0) [Endoplasmic Reticulum] => PA(12:0/12:0) [Mitochondrial Outer Membrane]; transporter: ERMES COMPLEX (MMM1, MDM12, MDM10, MDM34)
5. Transport: PA(12:0/12:0) [Mitochondrial Outer Membrane] => PA(12:0/12:0) [Inner Membrane]; transporter: Ups1/Mdm35p heterodimer (UPS1, MDM35)
6. Cytidine triphosphate + Hydrogen Ion + PA(12:0/12:0) => CDP-DG(12:0/12:0) + Pyrophosphate; catalysed by Phosphatidate cytidylyltransferase (CDS1, TAM41); EC 2.7.7.41
7. CDP-DG(12:0/12:0) + Glycerol 3-phosphate => Cytidine monophosphate + PGP(12:0/12:0) + Hydrogen Ion; catalysed by CDP-diacylglycerol--glycerol-3-phosphate 3-phosphatidyltransferase (PGS1); EC 2.7.8.5
8. Water + PGP(12:0/12:0) => PG(12:0/12:0) + Phosphate; catalysed by Phosphatidylglycerophosphatase GEP4, mitochondrial (GEP4); EC 3.1.3.27
9. PG(12:0/12:0) + CDP-DG(14:0/26:0) => Cytidine monophosphate + CL(12:0/12:0/14:0/26:0) + Hydrogen Ion; catalysed by Cardiolipin synthase (CMP-forming) (CRD1); EC 2.7.8.41
10. CL(12:0/12:0/14:0/26:0) => CL(12:0/12:0/14:0/26:0) (the change is not specified)
11. CL(12:0/12:0/14:0/26:0) => 1-MLCL(0:0/12:0/14:0/26:0); catalysed by lipase Cldp1 (CENPK1137D_3078)
12. 1-MLCL(0:0/12:0/14:0/26:0) => 2-MLCL(12:0/14:0/26:0/0:0)
13. 2-MLCL(12:0/14:0/26:0/0:0) => 2-MLCL(12:0/14:0/26:0/0:0) (the change is not specified)
14. 2-MLCL(12:0/14:0/26:0/0:0) => CL(12:0/12:0/14:0/26:0); catalysed by transacylase Taz1p (CENPK1137D_1833)

Pathway: Cardiolipin Biosynthesis CL(12:0/12:0/14:0/26:0) (SMP0005095, PW005893)